Fructose and mannose metabolism in Gardnerella vaginalis JCP7275
Subsystem of 1261057.4 (emmamglass/bacterialvaginosis_interactions), a genome-scale metabolic model of Gardnerella vaginalis JCP7275. It holds 8 reactions and 8 genes.
The model file names no subsystems; reactions are grouped by the subsystem or pathway that their identifiers have in BiGG, VMH, KEGG or MetaCyc, so a group may be only a fragment of its pathway.
The model names genes by KEGG entries, such as ful:C4N20_04100. These are probably homologs, not this organism's own genes.

1. Mannose-1-Phosphate Guanylyltransferase, EC 2.7.7.13
   GTP + D-Mannose1-phosphate → GDP-mannose + PPi  (cytosol)
   Genes: ful:C4N20_04100

2. D-Mannose 6-phosphate 1,6-phosphomutase, EC 5.4.2.8
   D-Mannose1-phosphate ⇌ D-mannose-6-phosphate  (cytosol)
   Genes: hea:HL652_03140

3. L-Fuculose-1-Phosphate Lactaldehyde-Lyase, EC 4.1.2.17
   L-Fuculose1-phosphate ⇌ Glycerone-phosphate + L-Lactaldehyde  (cytosol)
   Genes: rpne:NCTC8284_00979

4. D-Fructose 1-phosphate D-glyceraldehyde-3-phosphate-lyase, EC 4.1.2.13
   D-fructose-1-phosphate ⇌ D-Glyceraldehyde + Glycerone-phosphate  (cytosol)
   Genes: gvg:HMPREF0421_20056

5. L-Fuconate hydro-lyase, EC 4.2.1.68
   L-Fuconate → 2-Dehydro-3-deoxy-L-fuconate + H2O  (cytosol)
   Genes: gvg:HMPREF0421_20695

6. alpha-D-Glucose aldose-ketose-isomerase, EC 5.3.1.5
   ALPHA-D-GLUCOSE ⇌ D-Fructose  (cytosol)
   Genes: bad:BAD_0422

7. ATP:D-fructose 6-phosphotransferase, EC 2.7.1.1, 2.7.1.4
   ATP + D-Fructose ⇌ 6-O-phosphonato-beta-D-fructofuranose + ADP + H+  (cytosol)
   Genes: gvg:HMPREF0421_21188

8. L-fucose:NAD+ 1-oxidoreductase, EC 1.1.1.122
   L-Fucose + NAD ⇌ L-Fucono-1,5-lactone + NADH + H+  (cytosol)
   Genes: gvg:HMPREF0421_20694

Genes: ful:C4N20_04100, hea:HL652_03140, rpne:NCTC8284_00979, gvg:HMPREF0421_20056, gvg:HMPREF0421_21188, gvg:HMPREF0421_20695, bad:BAD_0422, gvg:HMPREF0421_20694